One subsystem of iRHx_sap_KO_pdh.smbl (St659/SodalisFBAEvolution), a genome-scale metabolic model of an organism or community that the file does not name: 79 reactions.
The model file names no subsystems; reactions are grouped by the subsystem or pathway that their identifiers have in BiGG, VMH, KEGG or MetaCyc, so a group may be only a fragment of its pathway.

1. S-Propane-1,2-diol facilitated transport
   (S)-Propane-1,2-diol [extracellular space] <-> (S)-Propane-1,2-diol [cytosol]

2. Lacaldehyde reductase (S-propane-1,2-diol forming), EC 1.1.1.77
   H+ + L-Lactaldehyde + NADH <-> (S)-Propane-1,2-diol + NAD+  (cytosol)

3. 5-dehydro-D-gluconate reductase, EC 1.1.1, 1.1.1.69
   5-Dehydro-D-gluconate + H+ + NADPH <-> D-Gluconate + NADP+  (cytosol)

4. Gluconokinase, EC 2.7.1.12
   ATP C10H12N5O13P3 + D-Gluconate -> 6-Phospho-D-gluconate + ADP C10H12N5O10P2 + H+  (cytosol)

5. Arabinose-5-phosphate isomerase, EC 5.3.1.13
   D-Ribulose 5-phosphate <-> D-Arabinose 5-phosphate  (cytosol)

6. Arbutin 6-phosphate glucohydrolase, EC 3.2.1.86
   Arbutin 6-phosphate + H2O -> D-Glucose 6-phosphate + Hydroquinone  (cytosol)

7. Phosphoglucomutase, EC 5.4.2.2, 5.4.2.5, 5.4.2.8
   D-Glucose 1-phosphate <-> D-Glucose 6-phosphate  (cytosol)

8. Alpha,alpha-trehalose-phosphate synthase (UDP-forming), EC 2.4.1.15
   D-Glucose 6-phosphate + UDPglucose -> H+ + Alpha,alpha'-Trehalose 6-phosphate + UDP C9H11N2O12P2  (cytosol)

9. Trehalose-phosphatase, EC 3.1.3.12
   H2O + Alpha,alpha'-Trehalose 6-phosphate -> Phosphate + Trehalose  (cytosol)

10. Alpha,alpha-trehalase, EC 3.2.1.28
   H2O + Trehalose -> 2 D-Glucose  (cytosol)

11. N-Acetylneuraminate lyase, EC 4.1.3.3
   N-Acetylneuraminate -> N-Acetyl-D-mannosamine + Pyruvate  (cytosol)

12. 2-dehydro-3-deoxy-6-phosphogalactonate aldolase, EC 4.1.2.21, 4.1.2.55
   2-Dehydro-3-deoxy-D-galactonate 6-phosphate <-> Glyceraldehyde 3-phosphate + Pyruvate  (cytosol)

13. Tagatose-bisphosphate aldolase, EC 4.1.2.40
   D-Tagatose 1,6-biphosphate <-> Dihydroxyacetone phosphate + Glyceraldehyde 3-phosphate  (cytosol)

14. L-fuculose 1-phosphate aldolase, EC 4.1.2.17
   L-Fuculose 1-phosphate <-> Dihydroxyacetone phosphate + L-Lactaldehyde  (cytosol)

15. Glycerol-3-phosphate dehydrogenase (NADP), EC 1.1.1.94
   Glycerol 3-phosphate + NADP+ <-> Dihydroxyacetone phosphate + H+ + NADPH  (cytosol)

16. Rhamnulose-1-phosphate aldolase, EC 4.1.2.19
   L-Rhamnulose 1-phosphate <-> Dihydroxyacetone phosphate + L-Lactaldehyde  (cytosol)

17. Lactaldehyde dehydrogenase, EC 1.2.1.22
   H2O + L-Lactaldehyde + NAD+ -> 2 H+ + L-Lactate + NADH  (cytosol)

18. Alcohol dehydrogenase (glycerol), EC 1.1.1.21, 1.1.1.72
   D-Glyceraldehyde + H+ + NADH <-> Glycerol + NAD+  (cytosol)

19. Glycerol dehydrogenase, EC 1.1.1.6
   Glycerol + NAD+ -> Dihydroxyacetone + H+ + NADH  (cytosol)

20. Glycerol kinase, EC 2.7.1.30
   ATP C10H12N5O13P3 + Glycerol -> ADP C10H12N5O10P2 + Glycerol 3-phosphate + H+  (cytosol)

21. Altronate hydrolase, EC 4.2.1.7
   D-Altronate -> 2-Dehydro-3-deoxy-D-gluconate + H2O  (cytosol)

22. 2-dehydro-3-deoxygluconokinase, EC 2.7.1.178, 2.7.1.45
   2-Dehydro-3-deoxy-D-gluconate + ATP C10H12N5O13P3 -> 2-Dehydro-3-deoxy-D-gluconate 6-phosphate + ADP C10H12N5O10P2 + H+  (cytosol)

23. Amylomaltase (maltotriose), EC 2.4.1.25
   Maltose C12H22O11 + Maltotriose C18H32O16 -> D-Glucose + Maltotetraose  (cytosol)

24. Amylomaltase (maltotetraose), EC 2.4.1.25
   Maltose C12H22O11 + Maltotetraose -> D-Glucose + Maltopentaose  (cytosol)

25. Amylomaltase (maltopentaose), EC 2.4.1.25
   Maltose C12H22O11 + Maltopentaose -> D-Glucose + Maltohexaose  (cytosol)

26. Amylomaltase (maltohexaose), EC 2.4.1.25
   Maltose C12H22O11 + Maltohexaose -> D-Glucose + Maltoheptaose  (cytosol)

27. Maltodextrin phosphorylase (maltoheptaose), EC 2.4.1.1
   Maltoheptaose + Phosphate <-> D-Glucose 1-phosphate + Maltohexaose  (cytosol)

28. Maltodextrin phosphorylase (maltopentaose), EC 2.4.1.1
   Maltopentaose + Phosphate <-> D-Glucose 1-phosphate + Maltotetraose  (cytosol)

29. Maltodextrin phosphorylase (maltohexaose), EC 2.4.1.1
   Maltohexaose + Phosphate <-> D-Glucose 1-phosphate + Maltopentaose  (cytosol)

30. UDPglucose--hexose-1-phosphate uridylyltransferase, EC 2.7.7.12
   Alpha-D-Galactose 1-phosphate + UDPglucose <-> D-Glucose 1-phosphate + UDPgalactose  (cytosol)

31. UDPglucose 4-epimerase, EC 5.1.3.2
   UDPglucose <-> UDPgalactose  (cytosol)

32. N-acetylmannosamine 6-phosphate epimerase, EC 5.1.3.9
   N-Acetyl-D-mannosamine 6-phosphate <-> N-Acetyl-D-glucosamine 6-phosphate  (cytosol)

33. N-acetylglucosamine-6-phosphate deacetylase, EC 3.5.1.25
   N-Acetyl-D-glucosamine 6-phosphate + H2O -> Acetate + D-Glucosamine 6-phosphate  (cytosol)

34. Glucosamine-6-phosphate deaminase, EC 3.5.99.6
   D-Glucosamine 6-phosphate + H2O -> D-Fructose 6-phosphate + Ammonium  (cytosol)

35. Mannitol-1-phosphate 5-dehydrogenase, EC 1.1.1.17
   D-Mannitol 1-phosphate + NAD+ <-> D-Fructose 6-phosphate + H+ + NADH  (cytosol)

36. Mannose-6-phosphate isomerase, EC 5.3.1.8
   D-Mannose 6-phosphate <-> D-Fructose 6-phosphate  (cytosol)

37. Sorbitol-6-phosphate dehydrogenase, EC 1.1.1.140
   NAD+ + D-Sorbitol 6-phosphate <-> D-Fructose 6-phosphate + H+ + NADH  (cytosol)

38. L-arabinose isomerase, EC 5.3.1.4, 5.3.1.5
   L-Arabinose <-> L-Ribulose  (cytosol)

39. L-ribulokinase (L-ribulose), EC 2.7.1.16
   ATP C10H12N5O13P3 + L-Ribulose -> ADP C10H12N5O10P2 + H+ + L-Ribulose 5-phosphate  (cytosol)

40. L-ribulose-phosphate 4-epimerase, EC 5.1.3.4
   L-Ribulose 5-phosphate <-> D-Xylulose 5-phosphate  (cytosol)

41. 2,5-diketo-D-gluconate reductase
   2,5-diketo-D-gluconate + H+ + NADPH -> 2-Dehydro-L-gulonate + NADP+  (cytosol)

42. L-fucose isomerase, EC 5.3.1.3
   L-Fucose <-> L-fuculose  (cytosol)

43. L-fuculokinase, EC 2.7.1.51
   ATP C10H12N5O13P3 + L-fuculose -> ADP C10H12N5O10P2 + L-Fuculose 1-phosphate + H+  (cytosol)

44. Fructose-1-phosphate kinase, EC 2.7.1.56
   ATP C10H12N5O13P3 + D-Fructose 1-phosphate -> ADP C10H12N5O10P2 + D-Fructose 1,6-bisphosphate + H+  (cytosol)

45. Galactarate dehydratase, EC 4.2.1.42
   D-Galactarate -> 5-Dehydro-4-deoxy-D-glucarate + H2O  (cytosol)

46. 5-dehydro-4-deoxyglucarate aldolase, EC 4.1.2.20
   5-Dehydro-4-deoxy-D-glucarate -> 2-Hydroxy-3-oxopropanoate + Pyruvate  (cytosol)

47. Galactonate dehydratase, EC 4.2.1.140, 4.2.1.6
   D-Galactonate -> 2-Dehydro-3-deoxy-D-galactonate + H2O  (cytosol)

48. 2-dehydro-3-deoxygalactonokinase, EC 2.7.1.178, 2.7.1.58
   2-Dehydro-3-deoxy-D-galactonate + ATP C10H12N5O13P3 -> 2-Dehydro-3-deoxy-D-galactonate 6-phosphate + ADP C10H12N5O10P2 + H+  (cytosol)

49. Aldose-1-epimerase, EC 5.1.3.3
   Beta D-Galactose -> D-Galactose  (periplasm)

50. A-galactosidase (melibiose), EC 3.2.1.22
   H2O + Melibiose C12H22O11 -> D-Galactose + D-Glucose  (cytosol)

51. Galactokinase, EC 2.7.1.6
   ATP C10H12N5O13P3 + D-Galactose <-> ADP C10H12N5O10P2 + Alpha-D-Galactose 1-phosphate + H+  (cytosol)

52. Glucarate dehydratase, EC 4.2.1.40
   D-Glucarate -> 5-Dehydro-4-deoxy-D-glucarate + H2O  (cytosol)

53. Glucuronate isomerase (D-glucuronate), EC 5.3.1.12
   D-Glucuronate <-> D-Fructuronate  (cytosol)

54. Mannonate oxidoreductase, EC 1.1.1.57
   D-Mannonate + NAD+ <-> D-Fructuronate + H+ + NADH  (cytosol)

55. Glucuronate isomerase (D-galacturonate), EC 5.3.1.12
   D-Galacturonate <-> D-Tagaturonate  (cytosol)

56. Tagaturonate reductase, EC 1.1.1.58
   D-Altronate + NAD+ <-> H+ + NADH + D-Tagaturonate  (cytosol)

57. L-idonate 5-dehydrogenase, EC 1.1.1.264, 1.1.1.366
   5-Dehydro-D-gluconate + H+ + NADH <-> L-Idonate + NAD+  (cytosol)

58. L-indonate 5-dehydrogenase (NADP), EC 1.1.1.264
   5-Dehydro-D-gluconate + H+ + NADPH -> L-Idonate + NADP+  (cytosol)

59. B-galactosidase, EC 3.2.1.108, 3.2.1.23
   H2O + Lactose C12H22O11 -> D-Galactose + D-Glucose  (cytosol)

60. Methylmalonyl-CoA decarboxylase, EC 4.1.1.41, 4.1.1.9
   H+ + (S)-Methylmalonyl-CoA -> CO2 + Propanoyl-CoA  (cytosol)

61. Phosphate acetyltransferase, EC 2.3.1.222, 2.3.1.8
   Phosphate + Propanoyl-CoA -> CoA + Propanoyl phosphate  (cytosol)

62. Propionate kinase, EC 2.7.2.15
   ADP C10H12N5O10P2 + Propanoyl phosphate <-> ATP C10H12N5O13P3 + Propionate (n-C3:0)  (cytosol)

63. Acetate-CoA ligase (ADP-forming), EC 6.2.1.13
   ATP C10H12N5O13P3 + CoA + Propionate (n-C3:0) -> ADP C10H12N5O10P2 + Phosphate + Propanoyl-CoA  (cytosol)

64. D-mannonate hydrolyase, EC 4.2.1.8
   D-Mannonate -> 2-Dehydro-3-deoxy-D-gluconate + H2O  (cytosol)

65. 2-Oxobutanoate formate lyase, EC 2.3.1, 2.3.1.54
   2-Oxobutanoate + CoA -> Formate + Propanoyl-CoA  (cytosol)

66. Phosphofructokinase, EC 2.7.1.11, 2.7.1.144, 2.7.1.56
   ATP C10H12N5O13P3 + D-Tagatose 6-phosphate -> ADP C10H12N5O10P2 + H+ + D-Tagatose 1,6-biphosphate  (cytosol)

67. Phosphoglycolate phosphatase, EC 3.1.3.18
   2-Phosphoglycolate + H2O -> Glycolate C2H3O3 + Phosphate  (cytosol)

68. Phosphomannomutase, EC 5.4.2.8
   D-Mannose 1-phosphate <-> D-Mannose 6-phosphate  (cytosol)

69. Phosphopentomutase, EC 5.4.2, 5.4.2.2, 5.4.2.7
   Alpha-D-Ribose 1-phosphate <-> Alpha-D-Ribose 5-phosphate  (cytosol)

70. Phosphopentomutase 2 (deoxyribose), EC 5.4.2.7
   2-Deoxy-D-ribose 1-phosphate <-> 2-Deoxy-D-ribose 5-phosphate  (cytosol)

71. Deoxyribose-phosphate aldolase, EC 4.1.2.4
   2-Deoxy-D-ribose 5-phosphate -> Acetaldehyde + Glyceraldehyde 3-phosphate  (cytosol)

72. Aldehyde dehydrogenase (acetaldehyde, NAD), EC 1.2.1.3, 1.2.1.5
   Acetaldehyde + H2O + NAD+ -> Acetate + 2 H+ + NADH  (cytosol)

73. L-rhamnose isomerase, EC 5.3.1.14
   L-Rhamnose <-> L-Rhamnulose  (cytosol)

74. Rhamnulokinase, EC 2.7.1.5
   ATP C10H12N5O13P3 + L-Rhamnulose -> ADP C10H12N5O10P2 + H+ + L-Rhamnulose 1-phosphate  (cytosol)

75. Taurine dioxygenase, EC 1.14.11.17
   2-Oxoglutarate + O2 + Taurine C2H7NO3S -> Aminoacetaldehyde + CO2 + H+ + Sulfite + Succinate  (cytosol)

76. Alpha,alpha-trehalase (periplasm), EC 3.2.1.28
   H2O + Trehalose -> 2 D-Glucose  (periplasm)

77. Xylose isomerase, EC 5.3.1.5
   D-Xylose <-> D-Xylulose  (cytosol)

78. Xylulokinase, EC 2.7.1.17
   ATP C10H12N5O13P3 + D-Xylulose -> ADP C10H12N5O10P2 + H+ + D-Xylulose 5-phosphate  (cytosol)

79. L-xylulokinase, EC 2.7.1.53
   ATP C10H12N5O13P3 + L-Xylulose -> ADP C10H12N5O10P2 + H+ + L-Xylulose 5-phosphate  (cytosol)

Subsystem: Alternate Carbon Metabolism